Vitamin B2 metabolism in Helicobacter pylori HP250BFiii
Subsystem of AGORA2 Helicobacter pylori HP250BFiii, a genome-scale metabolic model of Helicobacter pylori HP250BFiii, version 2.01. It holds 12 reactions and 11 genes.
Reactions are grouped by the subsystem they have in other AGORA2 strains.

- D-ribulose 5-phosphate(2-) -> 3,4-dihydroxy-2-butanone 4-phosphate + Formate + H+ in the cytoplasm. 3,4-Dihydroxy-2-butanone-4-phosphate synthase (EC 4.1.99.12), encoded by 1159073.3.919_6.peg.
- 4-(1-D-Ribitylamino)-5-aminouracil + 3,4-dihydroxy-2-butanone 4-phosphate -> 6,7-Dimethyl-8-(1-D-ribityl)lumazine + 2 H2O + phosphate in the cytoplasm. riboflavin synthase (EC 2.5.1.9), encoded by 1159073.3.509_8.peg.
- 2 6,7-Dimethyl-8-(1-D-ribityl)lumazine -> 4-(1-D-Ribitylamino)-5-aminouracil + Riboflavin in the cytoplasm. riboflavin synthase (EC 2.5.1.9), encoded by 1159073.3.529_10.peg.
- ATP + Riboflavin -> ADP + FMN + H+ in the cytoplasm. Riboflavin Kinase (EC 2.7.1.26), encoded by 1159073.3.1248_17_19.peg.
- ATP + FMN + H+ -> FAD + Diphosphate in the cytoplasm. FMN Adenylyltransferase (EC 2.7.7.2), encoded by 1159073.3.1248_17_19.peg.
- 2,5-Diamino-6-(ribosylamino)-4-(3H)-pyrimidinone 5-phosphate + H2O + H+ -> 5-Amino-6-(5-phosphoribosylamino)uracil + Ammonium in the cytoplasm. diaminohydroxyphosphoribosylaminopryrimidine deaminase (25drapp) (EC 3.5.4.26), encoded by 1159073.3.651_2_5.peg.
- 5-Amino-6-(5-phosphoribosylamino)uracil + H+ + NADPH -> 5-Amino-6-(5-phosphoribitylamino)uracil + NADP+ in the cytoplasm. 5-amino-6-(5-phosphoribosylamino)uracil reductase (EC 1.1.1.193), encoded by 1159073.3.651_2_5.peg.
- 4 Fe2+ + 4 H+ + O2 -> 4 Fe3+ + 2 H2O in the cytoplasm. Ferroxidase (EC 1.16.3.1), encoded by HMPREF1445_RS04150.
- GTP + 3 H2O -> 2,5-Diamino-6-hydroxy-4-(5-phosphoribosylamino)-pyrimidine + Formate + 2 H+ + Diphosphate in the cytoplasm. GTP cyclohydrolase II (EC 3.5.4.25), encoded by 1159073.3."916.peg or 1159073.3.919_6".peg.
- 2,5-Diamino-6-hydroxy-4-(5-phosphoribosylamino)-pyrimidine + H2O + H+ -> 5-Amino-6-(5-phosphoribosylamino)uracil + Ammonium in the cytoplasm. diaminohydroxyphosphoribosylaminopyrimidine deaminase (EC 3.5.4.26), encoded by HMPREF1445_RS07925 and HMPREF1445_RS07925.
- ATP + GTP -> AMP + Guanosine 3-diphosphate 5-triphosphate + H+ in the cytoplasm. GTP diphosphokinase (EC 2.7.6.5), encoded by HMPREF1445_RS09150.
- H2O + NMN -> phosphate + N-Ribosylnicotinamide in the cytoplasm. 5-Nucleotidase (dTMP) (EC 3.1.3.35, 3.1.3.5, 3.1.3.89), encoded by WP_001950188.1.

Genes: 1159073.3.651_2_5.peg, 1159073.3.919_6.peg, HMPREF1445_RS07925, HMPREF1445_RS04150, 1159073.3.1248_17_19.peg, 1159073.3."916.peg, 1159073.3.919_6".peg, HMPREF1445_RS09150, WP_001950188.1, 1159073.3.509_8.peg, 1159073.3.529_10.peg